Cardiolipin Biosynthesis CL(10:0/12:0/18:0/18:0) (SMP0176587, PW178279)

Organism: Homo sapiens
Category: Metabolite Pathway / Metabolic

Summary:
Cardiolipin (CL) is an important component of the inner mitochondrial membrane where it constitutes about 20% of the total lipid composition. It is essential for the optimal function of numerous enzymes that are involved in mitochondrial energy metabolism (Wikipedia). Cardiolipin biosynthesis occurs mainly in the mitochondria, but there also exists an alternative synthesis route for CDP-diacylglycerol that takes place in the endoplasmic reticulum. This second route may supplement this pathway. All membrane-localized enzymes are coloured dark green in the image. First, dihydroxyacetone phosphate (or glycerone phosphate) from glycolysis is used by the cytosolic enzyme glycerol-3-phosphate dehydrogenase [NAD(+)] to synthesize sn-glycerol 3-phosphate. Second, the mitochondrial outer membrane enzyme glycerol-3-phosphate acyltransferase esterifies an acyl-group to the sn-1 position of sn-glycerol 3-phosphate to form 1-acyl-sn-glycerol 3-phosphate (lysophosphatidic acid or LPA). Third, the enzyme 1-acyl-sn-glycerol-3-phosphate acyltransferase converts LPA into phosphatidic acid (PA or 1,2-diacyl-sn-glycerol 3-phosphate) by esterifying an acyl-group to the sn-2 position of the glycerol backbone. PA is then transferred to the inner mitochondrial membrane to continue cardiolipin synthesis. Fourth, magnesium-dependent phosphatidate cytidylyltransferase catalyzes the conversion of PA into CDP-diacylglycerol. Fifth, CDP-diacylglycerol--glycerol-3-phosphate 3-phosphatidyltransferase synthesizes phosphatidylglycerophosphate (PGP). Sixth, phosphatidylglycerophosphatase and protein-tyrosine phosphatase dephosphorylates PGP to form phosphatidylglycerol (PG). Last, cardiolipin synthase catalyzes the synthesis of cardiolipin by transferring a phosphatidyl group from a second CDP-diacylglycerol to PG. It requires a divalent metal cation cofactor.

Reactions among these elements:
1. Dihydroxyacetone phosphate + NADH => Glycerol 3-phosphate + NAD; catalyst: Glycerol-3-phosphate dehydrogenase [NAD(+)], cytoplasmic (GPD1)
2. Decanoyl-CoA + Glycerol 3-phosphate => Coenzyme A + LysoPA(10:0/0:0); catalyst: Glycerol-3-phosphate acyltransferase (GPAM), glycerol-3-phosphate acyltransferase
3. LysoPA(10:0/0:0) + Lauroyl-CoA => Coenzyme A + PA(10:0/12:0); catalyst: 1-Acyl-sn-glycerol-3-phosphate acyltransferase epsilon

Proteins:
Glycerol-3-phosphate dehydrogenase [NAD(+)], cytoplasmic (GPD1, P21695); 1-Acyl-sn-glycerol-3-phosphate acyltransferase epsilon (AGPAT5, Q9NUQ2); Phosphatidate cytidylyltransferase 2 (CDS2, O95674); CDP-diacylglycerol--glycerol-3-phosphate 3-phosphatidyltransferase, mitochondrial (PGS1, Q32NB8); Phosphatidylglycerophosphatase and protein-tyrosine phosphatase 1 (PTPMT1, Q8WUK0); Cardiolipin synthase (CRLS1, Q9UJA2); Glycerol-3-phosphate acyltransferase

Genes in the diagram:
GPAM

Metabolites:
CDP-DG(10:0/12:0); CDP-DG(18:0/18:0); CL(10:0/12:0/18:0/18:0); Coenzyme A; Cytidine monophosphate; Cytidine triphosphate; Decanoyl-CoA; Dihydroxyacetone phosphate; Glycerol 3-phosphate; Hydrogen Ion; Lauroyl-CoA; LysoPA(10:0/0:0); NAD; NADH; PA(10:0/12:0); PG(16:0/16:0); PGP(10:0/12:0); Phosphate; Pyrophosphate; Water

References:
PMID 16678169, PMID 21173190, PMID 22409430, PMID 16460752, PMID 24549054, PMID 7772607, PMID 14702039, PMID 17974005